A KEGG organism pathway
Organism: Xanthomonas vesicatoria (Prokaryotes > Bacteria > other Gammaproteobacteria > Xanthomonas) (part 2 of 2)
The steps and any description are KEGG's general ones. This genome's genes are matched to them by orthology.

[Further reactions]
* Uroporphyrinogen III <=> Precorrin 2. 2 S-Adenosyl-L-methionine + Uroporphyrinogen III <=> 2 S-Adenosyl-L-homocysteine + Precorrin 2 (R03194, EC 2.1.1.107). Catalysed by uroporphyrin-III C-methyltransferase / precorrin-2 dehydrogenase / sirohydrochlorin ferrochelatase: BJD12_07350; uroporphyrin-III C-methyltransferase: BJD12_01625; uroporphyrin-III C-methyltransferase: BJD12_13650.
* Precorrin 2 <=> Sirohydrochlorin. Precorrin 2 + NAD+ <=> Sirohydrochlorin + NADH + H+ (R03947, EC 1.3.1.76). Catalysed by uroporphyrin-III C-methyltransferase / precorrin-2 dehydrogenase / sirohydrochlorin ferrochelatase: BJD12_07350.
* Isocitrate <=> Glyoxylate. Isocitrate <=> Succinate + Glyoxylate (R00479, EC 4.1.3.1). Catalysed by isocitrate/methylisocitrate lyase: BJD12_13880.
* Isocitrate <=> 2-Oxoglutarate. Isocitrate + NAD+ <=> 2-Oxoglutarate + CO2 + NADH + H+ (R00709, EC 1.1.1.41). Catalysed by isocitrate dehydrogenase (NAD+): BJD12_18185.
* 3-Phospho-D-glycerate <=> 3-Phosphonooxypyruvate. 3-Phospho-D-glycerate + NAD+ <=> 3-Phosphonooxypyruvate + NADH + H+ (R01513, EC 1.1.1.95). Catalysed by D-3-phosphoglycerate dehydrogenase / 2-oxoglutarate reductase: BJD12_00655, BJD12_12645.
* D-Fructose 6-phosphate <=> D-Fructose 1,6-bisphosphate. Diphosphate + D-Fructose 6-phosphate <=> Orthophosphate + D-Fructose 1,6-bisphosphate (R00764, EC 2.7.1.90). Catalysed by ATP-dependent phosphofructokinase / diphosphate-dependent phosphofructokinase: BJD12_08180.
* D-Ribose 5-phosphate <=> 5-Phospho-alpha-D-ribose 1-diphosphate. ATP + D-Ribose 5-phosphate <=> AMP + 5-Phospho-alpha-D-ribose 1-diphosphate (R01049, EC 2.7.6.1). Catalysed by ribose-phosphate pyrophosphokinase: BJD12_17660.
* Hydrogen sulfide + O-Acetyl-L-serine <=> Acetate + L-Cysteine. O-Acetyl-L-serine + Hydrogen sulfide <=> L-Cysteine + Acetate (R00897, EC 2.5.1.47). Catalysed by cysteine synthase: BJD12_07355.
* L-Serine <=> 5,10-Methylenetetrahydromethanopterin. L-Serine + 5,6,7,8-Tetrahydromethanopterin <=> 5,10-Methylenetetrahydromethanopterin + Glycine + H2O (R09099, EC 2.1.2.1). Catalysed by glycine hydroxymethyltransferase: glyA.
* 2-Phospho-D-glycerate <=> 3-Phospho-D-glycerate (R01518, EC 5.4.2.11). Catalysed by 2,3-bisphosphoglycerate-dependent phosphoglycerate mutase: gpmA (BJD12_05285), BJD12_16990.
* alpha-D-Glucose 6-phosphate <=> beta-D-Fructose 6-phosphate (R02740, EC 5.3.1.9). Catalysed by glucose-6-phosphate isomerase: BJD12_00015.
* 4-Maleylacetoacetate <=> 4-Fumarylacetoacetate (R03181, EC 5.2.1.2). Catalysed by maleylacetoacetate isomerase: BJD12_08940.
* 3-Fumarylpyruvate <=> Fumarate + Pyruvate. 3-Fumarylpyruvate + H2O <=> Fumarate + Pyruvate (R01085, EC 3.7.1.20). Catalysed by fumarylpyruvate hydrolase: BJD12_07215.
* 3,4-Dihydroxybenzoate <=> 3-Carboxy-cis,cis-muconate. 3,4-Dihydroxybenzoate + Oxygen <=> 3-Carboxy-cis,cis-muconate (R01631, EC 1.13.11.3). Catalysed by protocatechuate 3,4-dioxygenase, alpha subunit: BJD12_14575; protocatechuate 3,4-dioxygenase, beta subunit: BJD12_14570.
* 4-Hydroxybenzoate <=> 3,4-Dihydroxybenzoate. 4-Hydroxybenzoate + Oxygen + NADPH + H+ <=> 3,4-Dihydroxybenzoate + NADP+ + H2O (R01298, EC 1.14.13.2). Catalysed by p-hydroxybenzoate 3-monooxygenase: BJD12_14510.
* Formaldehyde <=> S-(Hydroxymethyl)glutathione. Glutathione + Formaldehyde <=> S-(Hydroxymethyl)glutathione (R06982, EC 4.4.1.22). Catalysed by S-(hydroxymethyl)glutathione synthase: BJD12_08565.
* S-(Hydroxymethyl)glutathione <=> S-Formylglutathione. S-(Hydroxymethyl)glutathione + NAD+ <=> S-Formylglutathione + NADH + H+ (R06983, EC 1.1.1.284). Catalysed by S-(hydroxymethyl)glutathione dehydrogenase / alcohol dehydrogenase: BJD12_08570, BJD12_16110.
* S-Formylglutathione <=> Formate. S-Formylglutathione + H2O <=> Formate + Glutathione (R00527, EC 3.1.2.12). Catalysed by S-formylglutathione hydrolase: BJD12_08560.
* 3-Hydroxybenzaldehyde <=> 3-Hydroxybenzoate. 3-Hydroxybenzaldehyde + NAD+ + H2O <=> 3-Hydroxybenzoate + NADH + H+ (R07667, EC 1.2.1.28). Catalysed by benzaldehyde dehydrogenase (NAD): BJD12_14500.
* 4-Hydroxybenzaldehyde <=> 4-Hydroxybenzoate. 4-Hydroxybenzaldehyde + NAD+ + H2O <=> 4-Hydroxybenzoate + NADH + H+ (R01293, EC 1.2.1.28). Catalysed by benzaldehyde dehydrogenase (NAD): BJD12_14500.
* D-Gluconic acid <=> 6-Phospho-D-gluconate. ATP + D-Gluconic acid <=> ADP + 6-Phospho-D-gluconate (R01737, EC 2.7.1.12). Catalysed by gluconokinase: BJD12_11695.
* D-Gluconic acid <=> 2-Keto-D-gluconic acid. D-Gluconic acid + NADP+ <=> 2-Keto-D-gluconic acid + NADPH + H+ (R01739, EC 1.1.1.215). Catalysed by glyoxylate/hydroxypyruvate/2-ketogluconate reductase: BJD12_04475.
* 2-Dehydro-3-deoxy-D-gluconate <=> (4S)-4,6-Dihydroxy-2,5-dioxohexanoate. 2-Dehydro-3-deoxy-D-gluconate + NAD+ <=> (4S)-4,6-Dihydroxy-2,5-dioxohexanoate + NADH + H+ (R01542, EC 1.1.1.127). Catalysed by 2-dehydro-3-deoxy-D-gluconate 5-dehydrogenase: BJD12_13415.
* L-Aspartate 4-semialdehyde <=> (2S,4S)-4-Hydroxy-2,3,4,5-tetrahydrodipicolinate. L-Aspartate 4-semialdehyde + Pyruvate <=> (2S,4S)-4-Hydroxy-2,3,4,5-tetrahydrodipicolinate + H2O (R10147, EC 4.3.3.7). Catalysed by 4-hydroxy-tetrahydrodipicolinate synthase: BJD12_22245.
* 3-Hydroxypimeloyl-CoA <=> 3-Oxopimeloyl-CoA. 3-Hydroxypimeloyl-CoA + NAD+ <=> 3-Oxopimeloyl-CoA + NADH + H+ (R05305, EC 1.1.1.35). Catalysed by 3-hydroxyacyl-CoA dehydrogenase / enoyl-CoA hydratase / 3-hydroxybutyryl-CoA epimerase: BJD12_19960; 3-hydroxyacyl-CoA dehydrogenase: BJD12_01495.
* 3-Oxopimeloyl-CoA <=> Glutaryl-CoA. 3-Oxopimeloyl-CoA + CoA <=> Glutaryl-CoA + Acetyl-CoA (R05586, EC 2.3.1.16). Catalysed by acetyl-CoA acyltransferase: BJD12_01490.
* Xanthine <=> Urate. Xanthine + NAD+ + H2O <=> Urate + NADH + H+ (R02103, EC 1.17.1.4). Catalysed by xanthine dehydrogenase YagR molybdenum-binding subunit: BJD12_05375, BJD12_09620, BJD12_19240; xanthine dehydrogenase YagS FAD-binding subunit: BJD12_19245; xanthine dehydrogenase YagT iron-sulfur-binding subunit: BJD12_05385, BJD12_19250.
* 5-Hydroxyisourate <=> 5-Hydroxy-2-oxo-4-ureido-2,5-dihydro-1H-imidazole-5-carboxylate. 5-Hydroxyisourate + H2O <=> 5-Hydroxy-2-oxo-4-ureido-2,5-dihydro-1H-imidazole-5-carboxylate (R06601, EC 3.5.2.17). Catalysed by 5-hydroxyisourate hydrolase: BJD12_14095.
* (S)-Allantoin <=> Allantoate. (S)-Allantoin + H2O <=> Allantoate (R02425, EC 3.5.2.5). Catalysed by allantoinase: BJD12_14115.
* Ammonia <=> L-Glutamine. ATP + L-Glutamate + Ammonia <=> ADP + Orthophosphate + L-Glutamine (R00253, EC 6.3.1.2). Catalysed by glutamine synthetase: BJD12_03345, BJD12_03355, BJD12_13590.
* Allantoate <=> (S)-Ureidoglycine. Allantoate + H2O <=> (S)-Ureidoglycine + Ammonia + CO2 (R02423, EC 3.5.3.9). Catalysed by allantoate deiminase: BJD12_14125.
* Urate <=> 5-Hydroxyisourate. Urate + NADH + H+ + Oxygen <=> 5-Hydroxyisourate + NAD+ + H2O (R09514, EC 1.14.13.113). Catalysed by FAD-dependent urate hydroxylase: BJD12_14100.
* Acrylic acid <=> Propenoyl-CoA. Acetyl-CoA + Acrylic acid <=> Acetate + Propenoyl-CoA (R05509, EC 2.8.3.12). Catalysed by glutaconate CoA-transferase, subunit A: BJD12_14555; glutaconate CoA-transferase, subunit B: BJD12_14560.
* Acrylic acid <=> Acrylamide. Acrylic acid + Ammonia <=> Acrylamide + H2O (R05551, EC 3.5.1.4). Catalysed by amidase: BJD12_17960.
* 3'-Phosphoadenylyl sulfate <=> Adenylyl sulfate. 3'-Phosphoadenylyl sulfate + H2O <=> Adenylyl sulfate + Orthophosphate (R00508, EC 3.1.3.7). Catalysed by 3'(2'), 5'-bisphosphate nucleotidase: BJD12_06175.
* O-Succinyl-L-homoserine + Hydrogen sulfide <=> L-Homocysteine + Succinate (R01288, EC 2.5.1.48). Catalysed by cystathionine gamma-synthase: BJD12_06040.
* Thiosulfate <=> Sulfite. Thiosulfate + Cyanide ion <=> Sulfite + Thiocyanate (R01931, EC 2.8.1.1). Catalysed by thiosulfate/3-mercaptopyruvate sulfurtransferase: BJD12_21280.
* Parapyruvate <=> Pyruvate. Parapyruvate <=> 2 Pyruvate (R00008, EC 4.1.3.17). Catalysed by 4-hydroxy-4-methyl-2-oxoglutarate aldolase: BJD12_11485.
* D-Glucose 1-phosphate <=> UDP-glucose. UTP + D-Glucose 1-phosphate <=> Diphosphate + UDP-glucose (R00289, EC 2.7.7.9). Catalysed by UTP--glucose-1-phosphate uridylyltransferase: BJD12_02490.
* UDP-glucose <=> UDP-glucuronate. UDP-glucose + H2O + 2 NAD+ <=> UDP-glucuronate + 2 NADH + 2 H+ (R00286, EC 1.1.1.22). Catalysed by UDPglucose 6-dehydrogenase: BJD12_08805.
* 4-Carboxy-4-hydroxy-2-oxoadipate <=> Pyruvate + Oxaloacetate. 4-Carboxy-4-hydroxy-2-oxoadipate <=> Oxaloacetate + Pyruvate (R00350, EC 4.1.3.17). Catalysed by 4-hydroxy-4-methyl-2-oxoglutarate aldolase: BJD12_11485.
* Ethanol <=> Acetaldehyde. Ethanol + NADP+ <=> Acetaldehyde + NADPH + H+ (R00746, EC 1.1.1.2). Catalysed by alcohol dehydrogenase (NADP+): BJD12_12695, BJD12_19230.
* Ethanol <=> Acetaldehyde. Ethanol + NAD+ <=> Acetaldehyde + NADH + H+ (R00754, EC 1.1.1.1). Catalysed by S-(hydroxymethyl)glutathione dehydrogenase / alcohol dehydrogenase: BJD12_08570, BJD12_16110; alcohol dehydrogenase, propanol-preferring: BJD12_13140.
* D-Fructose 1-phosphate <=> Glycerone phosphate. D-Fructose 1-phosphate <=> Glycerone phosphate + D-Glyceraldehyde (R02568, EC 4.1.2.13). Catalysed by fructose-bisphosphate aldolase, class I: BJD12_07370.
* D-Glucose 1-phosphate <=> alpha-D-Glucose. D-Glucose 1-phosphate + H2O <=> alpha-D-Glucose + Orthophosphate (R00947, EC 3.1.3.10). Catalysed by glucose-1-phosphatase: BJD12_08110.
* alpha-D-Glucose <=> beta-D-Glucose (R01602, EC 5.1.3.3). Catalysed by aldose 1-epimerase: BJD12_19755.
* D-Glucono-1,5-lactone <=> D-Gluconic acid. D-Glucono-1,5-lactone + H2O <=> D-Gluconic acid (R01519, EC 3.1.1.17). Catalysed by gluconolactonase: BJD12_11895, BJD12_15365, BJD12_17350.
* beta-D-Glucose <=> beta-D-Glucose 6-phosphate. ATP + beta-D-Glucose <=> ADP + beta-D-Glucose 6-phosphate (R01600, EC 2.7.1.2). Catalysed by glucokinase: BJD12_02235, BJD12_06195, BJD12_06430.
* alpha-D-Glucose <=> alpha-D-Glucose 6-phosphate. ATP + alpha-D-Glucose <=> ADP + alpha-D-Glucose 6-phosphate (R01786, EC 2.7.1.2). Catalysed by glucokinase: BJD12_02235, BJD12_06195, BJD12_06430.
* D-Glucose 1-phosphate <=> alpha-D-Glucose 6-phosphate (R00959, EC 5.4.2.2). Catalysed by phosphomannomutase / phosphoglucomutase: BJD12_08795, BJD12_10415.
* Butanoyl-CoA <=> Crotonoyl-CoA. Butanoyl-CoA + NAD+ <=> Crotonoyl-CoA + NADH + H+ (R01171, EC 1.3.1.44). Catalysed by enoyl-[acyl-carrier protein] reductase / trans-2-enoyl-CoA reductase (NAD+): BJD12_13205.
* Benzoyl phosphate <=> Benzoate. Benzoyl phosphate + H2O <=> Benzoate + Orthophosphate (R01421, EC 3.6.1.7). Catalysed by acylphosphatase: BJD12_17605.
* D-Glucuronate <=> D-Fructuronate (R01482, EC 5.3.1.12). Catalysed by glucuronate isomerase: BJD12_11910.
* Pyridoxine <=> Pyridoxal. Pyridoxine + NADP+ <=> Pyridoxal + NADPH + H+ (R01708, EC 1.1.1.65). Catalysed by pyridoxine 4-dehydrogenase: BJD12_11310.
* Pyridoxamine <=> Pyridoxal. Pyridoxamine + H2O + Oxygen <=> Pyridoxal + Ammonia + Hydrogen peroxide (R01710, EC 1.4.3.5). Catalysed by pyridoxamine 5'-phosphate oxidase: BJD12_05950.
* Pyridoxine <=> Pyridoxal. Pyridoxine + Oxygen <=> Pyridoxal + Hydrogen peroxide (R01711, EC 1.4.3.5). Catalysed by pyridoxamine 5'-phosphate oxidase: BJD12_05950.
* L-Homoserine <=> O-Phospho-L-homoserine. ATP + L-Homoserine <=> ADP + O-Phospho-L-homoserine (R01771, EC 2.7.1.39). Catalysed by homoserine kinase: BJD12_00530.
* O-Phospho-L-homoserine <=> L-Threonine. O-Phospho-L-homoserine + H2O <=> L-Threonine + Orthophosphate (R01466, EC 4.2.3.1). Catalysed by threonine synthase: BJD12_00540.
* L-Threonine <=> Glycine. L-Threonine <=> Glycine + Acetaldehyde (R00751, EC 4.1.2.48). Catalysed by threonine aldolase: BJD12_15030.
* L-Homoserine <=> L-Aspartate 4-semialdehyde. L-Homoserine + NAD+ <=> L-Aspartate 4-semialdehyde + NADH + H+ (R01773, EC 1.1.1.3). Catalysed by homoserine dehydrogenase: BJD12_06035; bifunctional aspartokinase / homoserine dehydrogenase 1: BJD12_00525.
* L-Homoserine <=> L-Aspartate 4-semialdehyde. L-Homoserine + NADP+ <=> L-Aspartate 4-semialdehyde + NADPH + H+ (R01775, EC 1.1.1.3). Catalysed by homoserine dehydrogenase: BJD12_06035; bifunctional aspartokinase / homoserine dehydrogenase 1: BJD12_00525.
* L-Homoserine <=> O-Succinyl-L-homoserine. Succinyl-CoA + L-Homoserine <=> CoA + O-Succinyl-L-homoserine (R01777, EC 2.3.1.46). Catalysed by homoserine O-acetyltransferase/O-succinyltransferase: BJD12_02715, BJD12_06045.
* Pectin <=> Pectate. Pectin + n H2O <=> n Methanol + Pectate (R02362, EC 3.1.1.11). Catalysed by pectinesterase: BJD12_13230.
* Pectate <=> Digalacturonate. Pectate + H2O <=> Digalacturonate + Pectate (R02360, EC 3.2.1.15). Catalysed by polygalacturonase: BJD12_02905, BJD12_16155.
* Pectate <=> 4-(4-Deoxy-alpha-D-gluc-4-enuronosyl)-D-galacturonate. Pectate <=> 4-(4-Deoxy-alpha-D-gluc-4-enuronosyl)-D-galacturonate + Pectate (R02361, EC 4.2.2.2). Catalysed by pectate lyase: BJD12_05820, BJD12_08695.
* 2,4-Diketo-3-deoxy-L-fuconate <=> (S)-Lactate. 2,4-Diketo-3-deoxy-L-fuconate + H2O <=> (S)-Lactate + Pyruvate (R10691, EC 3.7.1.26). Catalysed by 2,4-didehydro-3-deoxy-L-rhamnonate hydrolase: BJD12_11640.
* D-Mannonate <=> D-Fructuronate. D-Mannonate + NAD+ <=> D-Fructuronate + NADH + H+ (R02454, EC 1.1.1.57). Catalysed by fructuronate reductase: BJD12_11865.
* epsilon-Caprolactone <=> 6-Hydroxyhexanoic acid. epsilon-Caprolactone + H2O <=> 6-Hydroxyhexanoic acid (R03751, EC 3.1.1.17). Catalysed by gluconolactonase: BJD12_11895, BJD12_15365, BJD12_17350.
* N-Succinyl-LL-2,6-diaminoheptanedioate <=> LL-2,6-Diaminoheptanedioate. N-Succinyl-LL-2,6-diaminoheptanedioate + H2O <=> Succinate + LL-2,6-Diaminoheptanedioate (R02734, EC 3.5.1.18). Catalysed by succinyl-diaminopimelate desuccinylase: BJD12_20585.
* LL-2,6-Diaminoheptanedioate <=> meso-2,6-Diaminoheptanedioate (R02735, EC 5.1.1.7). Catalysed by diaminopimelate epimerase: BJD12_16010.
* meso-2,6-Diaminoheptanedioate <=> L-Lysine. meso-2,6-Diaminoheptanedioate <=> L-Lysine + CO2 (R00451, EC 4.1.1.20). Catalysed by bifunctional diaminopimelate decarboxylase / aspartate kinase: BJD12_05430.
* Vanillate <=> 3,4-Dihydroxybenzoate. Vanillate + Oxygen + NADH + H+ <=> 3,4-Dihydroxybenzoate + NAD+ + H2O + Formaldehyde (R05274, EC 1.14.13.82). Catalysed by vanillate monooxygenase: BJD12_14550; vanillate monooxygenase ferredoxin subunit: BJD12_14540.
* D-Fructose <=> D-Fructose 1-phosphate. Protein N(pi)-phospho-L-histidine + D-Fructose <=> Protein histidine + D-Fructose 1-phosphate (R03232, EC 2.7.1.202). Catalysed by fructose PTS system EIIBC or EIIC component: BJD12_03490.
* 2-Carboxy-2,5-dihydro-5-oxofuran-2-acetate <=> 3-Carboxy-cis,cis-muconate (R03307, EC 5.5.1.2). Catalysed by 3-carboxy-cis,cis-muconate cycloisomerase: BJD12_14580.
* 2-Carboxy-2,5-dihydro-5-oxofuran-2-acetate <=> 2-Oxo-2,3-dihydrofuran-5-acetate. 2-Carboxy-2,5-dihydro-5-oxofuran-2-acetate <=> 2-Oxo-2,3-dihydrofuran-5-acetate + CO2 (R03470, EC 4.1.1.44). Catalysed by 4-carboxymuconolactone decarboxylase: BJD12_01660, BJD12_14590.
* D-Allose 6-phosphate <=> D-Allulose 6-phosphate (R09030, EC 5.3.1.6). Catalysed by ribose 5-phosphate isomerase B: BJD12_13420.
* 3-Hydroxy-3-(4-methylpent-3-en-1-yl)glutaryl-CoA <=> 7-Methyl-3-oxo-6-octenoyl-CoA. 3-Hydroxy-3-(4-methylpent-3-en-1-yl)glutaryl-CoA <=> 7-Methyl-3-oxo-6-octenoyl-CoA + Acetate (R08090, EC 4.1.3.4). Catalysed by hydroxymethylglutaryl-CoA lyase: BJD12_00690.
* 7-Methyl-3-oxo-6-octenoyl-CoA <=> 5-Methylhex-4-enoyl-CoA + Acetyl-CoA. 7-Methyl-3-oxo-6-octenoyl-CoA + CoA <=> 5-Methylhex-4-enoyl-CoA + Acetyl-CoA (R08091, EC 2.3.1.16). Catalysed by acetyl-CoA acyltransferase: BJD12_01490.
* (2E)-5-Methylhexa-2,4-dienoyl-CoA <=> 3-Hydroxy-5-methylhex-4-enoyl-CoA. (2E)-5-Methylhexa-2,4-dienoyl-CoA + H2O <=> 3-Hydroxy-5-methylhex-4-enoyl-CoA (R08093, EC 4.2.1.17). Catalysed by 3-hydroxyacyl-CoA dehydrogenase / enoyl-CoA hydratase / 3-hydroxybutyryl-CoA epimerase: BJD12_19960.
* 3-Hydroxy-5-methylhex-4-enoyl-CoA <=> 5-Methyl-3-oxo-4-hexenoyl-CoA. 3-Hydroxy-5-methylhex-4-enoyl-CoA + NAD+ <=> 5-Methyl-3-oxo-4-hexenoyl-CoA + NADH + H+ (R08094, EC 1.1.1.35). Catalysed by 3-hydroxyacyl-CoA dehydrogenase / enoyl-CoA hydratase / 3-hydroxybutyryl-CoA epimerase: BJD12_19960.
* 5-Methyl-3-oxo-4-hexenoyl-CoA <=> 3-Methylcrotonyl-CoA. 5-Methyl-3-oxo-4-hexenoyl-CoA + CoA <=> 3-Methylcrotonyl-CoA + Acetyl-CoA (R08095, EC 2.3.1.16). Catalysed by acetyl-CoA acyltransferase: BJD12_01490.
* O-Phospho-L-serine <=> 3-Phosphonooxypyruvate. O-Phospho-L-serine + 2-Oxoglutarate <=> 3-Phosphonooxypyruvate + L-Glutamate (R04173, EC 2.6.1.52). Catalysed by phosphoserine aminotransferase: BJD12_21580.
* 2,3,4,5-Tetrahydrodipicolinate <=> (2S,4S)-4-Hydroxy-2,3,4,5-tetrahydrodipicolinate. 2,3,4,5-Tetrahydrodipicolinate + NAD+ + H2O <=> (2S,4S)-4-Hydroxy-2,3,4,5-tetrahydrodipicolinate + NADH + H+ (R04198, EC 1.17.1.8). Catalysed by 4-hydroxy-tetrahydrodipicolinate reductase: BJD12_00735.
* 2,3,4,5-Tetrahydrodipicolinate <=> (2S,4S)-4-Hydroxy-2,3,4,5-tetrahydrodipicolinate. 2,3,4,5-Tetrahydrodipicolinate + NADP+ + H2O <=> (2S,4S)-4-Hydroxy-2,3,4,5-tetrahydrodipicolinate + NADPH + H+ (R04199, EC 1.17.1.8). Catalysed by 4-hydroxy-tetrahydrodipicolinate reductase: BJD12_00735.
* 2,3,4,5-Tetrahydrodipicolinate <=> N-Succinyl-2-L-amino-6-oxoheptanedioate. Succinyl-CoA + 2,3,4,5-Tetrahydrodipicolinate + H2O <=> CoA + N-Succinyl-2-L-amino-6-oxoheptanedioate (R04365, EC 2.3.1.117). Catalysed by 2,3,4,5-tetrahydropyridine-2,6-dicarboxylate N-succinyltransferase: BJD12_20570.
* N-Succinyl-LL-2,6-diaminoheptanedioate <=> N-Succinyl-2-L-amino-6-oxoheptanedioate. N-Succinyl-LL-2,6-diaminoheptanedioate + 2-Oxoglutarate <=> N-Succinyl-2-L-amino-6-oxoheptanedioate + L-Glutamate (R04475, EC 2.6.1.17). Catalysed by acetylornithine/N-succinyldiaminopimelate aminotransferase: BJD12_08120.
* 4-Carboxy-4-hydroxy-2-oxoadipate <=> (1E,3E)-4-Hydroxybuta-1,3-diene-1,2,4-tricarboxylate. 4-Carboxy-4-hydroxy-2-oxoadipate <=> (1E)-4-Oxobut-1-ene-1,2,4-tricarboxylate + H2O (R04478, EC 4.2.1.83). Catalysed by 4-oxalmesaconate hydratase: BJD12_11495.
* (1E,3E)-4-Hydroxybuta-1,3-diene-1,2,4-tricarboxylate <=> (1E)-4-Oxobut-1-ene-1,2,4-tricarboxylate. (1E)-4-Oxobut-1-ene-1,2,4-tricarboxylate <=> (1E,3E)-4-Hydroxybuta-1,3-diene-1,2,4-tricarboxylate (R07839, EC 5.3.2.8). Catalysed by 4-oxalomesaconate tautomerase: BJD12_11490.
* Chloroacetaldehyde <=> Chloroacetic acid. Chloroacetaldehyde + NAD+ + H2O <=> Chloroacetic acid + NADH + H+ (R05286, EC 1.2.1.3). Catalysed by aldehyde dehydrogenase (NAD+): BJD12_17325.
* trans-3-Chloro-2-propene-1-ol <=> trans-3-Chloroallyl aldehyde. trans-3-Chloro-2-propene-1-ol + NAD+ <=> trans-3-Chloroallyl aldehyde + NADH + H+ (R05233, EC 1.1.1.1). Catalysed by S-(hydroxymethyl)glutathione dehydrogenase / alcohol dehydrogenase: BJD12_08570, BJD12_16110; alcohol dehydrogenase, propanol-preferring: BJD12_13140.
* trans-3-Chloroallyl aldehyde <=> trans-3-Chloroacrylic acid. trans-3-Chloroallyl aldehyde + H2O <=> trans-3-Chloroacrylic acid + 2 H+ (R05237, EC 1.2.1.3). Catalysed by aldehyde dehydrogenase (NAD+): BJD12_17325.
* cis-3-Chloro-2-propene-1-ol <=> cis-3-Chloroallyl aldehyde. cis-3-Chloro-2-propene-1-ol + NAD+ <=> cis-3-Chloroallyl aldehyde + NADH + H+ (R05234, EC 1.1.1.1). Catalysed by S-(hydroxymethyl)glutathione dehydrogenase / alcohol dehydrogenase: BJD12_08570, BJD12_16110; alcohol dehydrogenase, propanol-preferring: BJD12_13140.
* cis-3-Chloroallyl aldehyde <=> cis-3-Chloroacrylic acid. cis-3-Chloroallyl aldehyde + H2O <=> cis-3-Chloroacrylic acid + 2 H+ (R05238, EC 1.2.1.3). Catalysed by aldehyde dehydrogenase (NAD+): BJD12_17325.
* Benzoylacetyl-CoA <=> Benzoyl-CoA. Benzoylacetyl-CoA + CoA <=> Benzoyl-CoA + Acetyl-CoA (R05506, EC 2.3.1.16). Catalysed by acetyl-CoA acyltransferase: BJD12_01490.
* Phenylpropanoate <=> cis-3-(Carboxy-ethyl)-3,5-cyclo-hexadiene-1,2-diol. Phenylpropanoate + Oxygen + NADH + H+ <=> cis-3-(Carboxy-ethyl)-3,5-cyclo-hexadiene-1,2-diol + NAD+ (R06782, EC 1.14.12.19). Catalysed by 3-phenylpropionate/trans-cinnamate dioxygenase ferredoxin component: BJD12_05580.
* D-Mannonate <=> 2-Dehydro-3-deoxy-D-gluconate. D-Mannonate <=> 2-Dehydro-3-deoxy-D-gluconate + H2O (R05606, EC 4.2.1.8). Catalysed by mannonate dehydratase: BJD12_11850.
* Ferulate <=> Feruloyl-CoA. Ferulate + CoA + ATP <=> Feruloyl-CoA + Products of ATP breakdown (R05744, EC 6.2.1.34). Catalysed by trans-feruloyl-CoA synthase: BJD12_17320.
* 1-Hydroxymethylnaphthalene <=> 1-Naphthaldehyde. 1-Hydroxymethylnaphthalene + NAD+ <=> 1-Naphthaldehyde + NADH + H+ (R06917, EC 1.1.1.1). Catalysed by S-(hydroxymethyl)glutathione dehydrogenase / alcohol dehydrogenase: BJD12_08570, BJD12_16110; alcohol dehydrogenase, propanol-preferring: BJD12_13140.
* (2-Naphthyl)methanol <=> 2-Naphthaldehyde. (2-Naphthyl)methanol + NAD+ <=> 2-Naphthaldehyde + NADH + H+ (R06927, EC 1.1.1.1). Catalysed by S-(hydroxymethyl)glutathione dehydrogenase / alcohol dehydrogenase: BJD12_08570, BJD12_16110; alcohol dehydrogenase, propanol-preferring: BJD12_13140.
* 2-Phenylacetamide <=> Phenylacetic acid. 2-Phenylacetamide + H2O <=> Phenylacetic acid + Ammonia (R02540, EC 3.5.1.4). Catalysed by amidase: BJD12_17960.
* Benzamide <=> Benzoate. Benzamide + H2O <=> Benzoate + Ammonia (R05590, EC 3.5.1.4). Catalysed by amidase: BJD12_17960.
* Trinitrotoluene <=> 4-Hydroxylamino-2,6-dinitrotoluene. Trinitrotoluene + 2 NADPH + 2 H+ <=> 4-Hydroxylamino-2,6-dinitrotoluene + 2 NADP+ + H2O (R08014, EC 1.-.-.-). Catalysed by N-ethylmaleimide reductase: BJD12_20225.
* Trinitrotoluene <=> 4-Hydroxylamino-2,6-dinitrotoluene. Trinitrotoluene + 2 NADH + 2 H+ <=> 4-Hydroxylamino-2,6-dinitrotoluene + 2 NAD+ + H2O (R08017, EC 1.-.-.-). Catalysed by N-ethylmaleimide reductase: BJD12_20225.
* Trinitrotoluene <=> 2-Hydroxylamino-4,6-dinitrotoluene. Trinitrotoluene + 2 NADH + 2 H+ <=> 2-Hydroxylamino-4,6-dinitrotoluene + 2 NAD+ + H2O (R08042, EC 1.-.-.-). Catalysed by N-ethylmaleimide reductase: BJD12_20225.
* Links (R)-(+)-Citronellal and Citronellate. (R)-(+)-Citronellal + NAD+ + H2O <=> Citronellate + NADH + H+ (R08087, EC 1.2.1.-). Catalysed by citronellol/citronellal dehydrogenase: BJD12_08145.
* Links (S)-(-)-Citronellal and Citronellate. (S)-(-)-Citronellal + NAD+ + H2O <=> Citronellate + NADH + H+ (R08096, EC 1.2.1.-). Catalysed by citronellol/citronellal dehydrogenase: BJD12_08145.
* L-Fucose <=> L-Fucono-1,5-lactone. L-Fucose + NAD+ <=> L-Fucono-1,5-lactone + NADH + H+ (R08926, EC 1.1.1.122). Catalysed by D-threo-aldose 1-dehydrogenase: BJD12_11625, BJD12_13355.
* L-Fucono-1,5-lactone <=> L-Fuconate. L-Fucono-1,5-lactone + H2O <=> L-Fuconate (R10689, EC 3.1.1.120). Catalysed by L-fucono-1,5-lactonase: BJD12_11630.
* L-Fuconate <=> 2-Dehydro-3-deoxy-L-fuconate. L-Fuconate <=> 2-Dehydro-3-deoxy-L-fuconate + H2O (R03688, EC 4.2.1.68). Catalysed by L-fuconate dehydratase: BJD12_11645.
* 2-Dehydro-3-deoxy-L-fuconate <=> 2,4-Diketo-3-deoxy-L-fuconate. 2-Dehydro-3-deoxy-L-fuconate + NAD+ <=> 2,4-Diketo-3-deoxy-L-fuconate + NADH + H+ (R10690, EC 1.1.1.434). Catalysed by 2-dehydro-3-deoxy-L-fuconate 4-dehydrogenase: BJD12_11635.
* Links beta-Citronellol and (R)-(+)-Citronellal. beta-Citronellol + NAD+ <=> (R)-(+)-Citronellal + NADH + H+ (R10125, EC 1.1.1.-). Catalysed by citronellol/citronellal dehydrogenase: BJD12_08145.
* Links (-)-Citronellol and (S)-(-)-Citronellal. (-)-Citronellol + NAD+ <=> (S)-(-)-Citronellal + NADH + H+ (R10126, EC 1.1.1.-). Catalysed by citronellol/citronellal dehydrogenase: BJD12_08145.
* Methanesulfonic acid <=> Sulfite. Methanesulfonic acid + Reduced FMN + Oxygen <=> FMN + Sulfite + H2O + Formaldehyde (R10206, EC 1.14.14.34, 1.14.14.5). Catalysed by FMN reductase: BJD12_14285.
* Oxamate <=> Ammonia + Oxalate. Oxamate + H2O <=> Oxalate + Ammonia (R11617, EC 3.5.1.126). Catalysed by oxamate amidohydrolase: BJD12_14150.
* 3,24-Dioxocholest-4-en-26-oyl-CoA <=> 3-Oxochol-4-en-24-oyl-CoA. 3,24-Dioxocholest-4-en-26-oyl-CoA + CoA <=> 3-Oxochol-4-en-24-oyl-CoA + Propanoyl-CoA (R13467, EC 2.3.1.16). Catalysed by acetyl-CoA acyltransferase: BJD12_01490.
* 3,22-Dioxochol-4-en-24-oyl-CoA <=> 3-Oxopregnene-20-carboxyl-CoA. 3,22-Dioxochol-4-en-24-oyl-CoA + CoA <=> 3-Oxopregnene-20-carboxyl-CoA + Acetyl-CoA (R13471, EC 2.3.1.16). Catalysed by acetyl-CoA acyltransferase: BJD12_01490.
* 3-[(3aS,4S,5R,7aS)-5-Hydroxy-7a-methyl-1-oxooctahydro-1H-inden-4-yl]-3-oxopropanoyl-CoA <=> (3aS,4S,5R,7aS)-5-Hydroxy-7a-methyl-1-oxooctahydro-1H-indene-4-carboxyl-CoA + Acetyl-CoA. 3-[(3aS,4S,5R,7aS)-5-Hydroxy-7a-methyl-1-oxooctahydro-1H-inden-4-yl]-3-oxopropanoyl-CoA + CoA <=> (3aS,4S,5R,7aS)-5-Hydroxy-7a-methyl-1-oxooctahydro-1H-indene-4-carboxyl-CoA + Acetyl-CoA (R13479, EC 2.3.1.16). Catalysed by acetyl-CoA acyltransferase: BJD12_01490.
* 9-Carboxy-6-methyl-3,7-dioxononanoyl-CoA <=> 7-Carboxy-4-methyl-5-oxoheptanoyl-CoA. 9-Carboxy-6-methyl-3,7-dioxononanoyl-CoA + CoA <=> 7-Carboxy-4-methyl-5-oxoheptanoyl-CoA + Acetyl-CoA (R13483, EC 2.3.1.16). Catalysed by acetyl-CoA acyltransferase: BJD12_01490.

[Other genes on the map]
* BJD12_13410: 5-dehydro-4-deoxy-D-glucuronate isomerase [K01815; EC 5.3.1.17]
* BJD12_17330: p-hydroxycinnamoyl CoA hydratase/lyase [K18383; EC 4.1.2.61]
* BJD12_11650: L-fucose mutarotase [K29028; EC 5.1.3.29]

Name of this pathway: Microbial metabolism in diverse environments - Xanthomonas vesicatoria
KEGG pathway xve01120

[Modules complete in this genome]
* Pentose phosphate pathway (Pentose phosphate cycle) (M00004)
* Pentose phosphate pathway, oxidative phase, glucose-6P => ribulose-5P (M00006)
* Pentose phosphate pathway, non-oxidative phase, fructose-6P => ribose-5P (M00007)
* Entner-Doudoroff pathway, glucose-6P => glyceraldehyde-3P + pyruvate (M00008)
* Assimilatory sulfate reduction, sulfate => H2S (M00176)
* Assimilatory nitrate reduction, nitrate => ammonia (M00531)
* CAM (Crassulacean acid metabolism), dark (M00168)
* Methylcitrate cycle (M00982)
